Transport, Inner Membrane in Escherichia coli str. K-12 substr. MG1655 (part 1 of 2)
Subsystem of acetateanerobicNO3 (SBRG/MetPath), a genome-scale metabolic model of Escherichia coli str. K-12 substr. MG1655. It holds 332 reactions and 248 genes.

- 1,2-Diacyl-sn-glycerol (didodecanoyl, n-C12:0) [periplasm] => 1,2-Diacyl-sn-glycerol (didodecanoyl, n-C12:0) [cytosol]. 1,2 diacylglycerol transport via flipping (periplasm to cytoplasm, n-C12:0), no gene assigned.
- 1,2-Diacyl-sn-glycerol (ditetradecanoyl, n-C14:0) [periplasm] => 1,2-Diacyl-sn-glycerol (ditetradecanoyl, n-C14:0) [cytosol]. 1,2 diacylglycerol transport via flipping (periplasm to cytoplasm, n-C14:0), no gene assigned.
- 1,2-Diacyl-sn-glycerol (ditetradec-7-enoyl, n-C14:1) [periplasm] => 1,2-Diacyl-sn-glycerol (ditetradec-7-enoyl, n-C14:1) [cytosol]. 1,2 diacylglycerol transport via flipping (periplasm to cytoplasm, n-C14:1), no gene assigned.
- 1,2-Diacyl-sn-glycerol (dihexadecanoyl, n-C16:0) [periplasm] => 1,2-Diacyl-sn-glycerol (dihexadecanoyl, n-C16:0) [cytosol]. 1,2 diacylglycerol transport via flipping (periplasm to cytoplasm, n-C16:0), no gene assigned.
- 1,2-Diacyl-sn-glycerol (dihexadec-9-enoyl, n-C16:1) [periplasm] => 1,2-Diacyl-sn-glycerol (dihexadec-9-enoyl, n-C16:1) [cytosol]. 1,2 diacylglycerol transport via flipping (periplasm to cytoplasm, n-C16:1), no gene assigned.
- 1,2-Diacyl-sn-glycerol (dioctadecanoyl, n-C18:0) [periplasm] => 1,2-Diacyl-sn-glycerol (dioctadecanoyl, n-C18:0) [cytosol]. 1,2 diacylglycerol transport via flipping (periplasm to cytoplasm, n-C18:0), no gene assigned.
- 1,2-Diacyl-sn-glycerol (dioctadec-11-enoyl, n-C18:1) [periplasm] => 1,2-Diacyl-sn-glycerol (dioctadec-11-enoyl, n-C18:1) [cytosol]. 1,2 diacylglycerol transport via flipping (periplasm to cytoplasm, n-C18:1), no gene assigned.
- (R)-Propane-1,2-diol [periplasm] <=> (R)-Propane-1,2-diol [cytosol]. (R)-Propane-1,2-diol facilitated transport (periplasm), no gene assigned.
- (S)-Propane-1,2-diol [periplasm] <=> (S)-Propane-1,2-diol [cytosol]. (S)-Propane-1,2-diol facilitated transport (periplasm), no gene assigned.
- ATP [cytosol] + H2O [cytosol] + 1,4-alpha-D-glucan [periplasm] => 1,4-alpha-D-glucan [cytosol] + ADP [cytosol] + H+ [cytosol] + Phosphate [cytosol]. 1,4-alpha-D-glucan transport via ABC system (periplasm), encoded by malE and malF and malG and malK.
- 2,3-diaminopropionate [periplasm] + H+ [periplasm] => 2,3-diaminopropionate [cytosol] + H+ [cytosol]. 2,3-diaminopropionate transport in via proton symport, no gene assigned.
- 2-dodecanoyl-sn-glycerol 3-phosphate [periplasm] => 2-dodecanoyl-sn-glycerol 3-phosphate [cytosol]. 2-Acyl-sn-glycero-3-phosphatidate (n-C12:0) transporter via facilitated diffusion (periplasm), encoded by lplT.
- 2-tetradecanoyl-sn-glycerol 3-phosphate [periplasm] => 2-tetradecanoyl-sn-glycerol 3-phosphate [cytosol]. 2-Acyl-sn-glycero-3-phosphatidate (n-C14:0) transporter via facilitated diffusion (periplasm), encoded by lplT.
- 2-tetradec-7-enoyl-sn-glycerol 3-phosphate [periplasm] => 2-tetradec-7-enoyl-sn-glycerol 3-phosphate [cytosol]. 2-Acyl-sn-glycero-3-phosphatidate (n-C14:1) transporter via facilitated diffusion (periplasm), encoded by lplT.
- 2-hexadecanoyl-sn-glycerol 3-phosphate [periplasm] => 2-hexadecanoyl-sn-glycerol 3-phosphate [cytosol]. 2-Acyl-sn-glycero-3-phosphatidate (n-C16:0) transporter via facilitated diffusion (periplasm), encoded by lplT.
- 2-hexadec-9-enoyl-sn-glycerol 3-phosphate [periplasm] => 2-hexadec-9-enoyl-sn-glycerol 3-phosphate [cytosol]. 2-Acyl-sn-glycero-3-phosphatidate (n-C16:1) transporter via facilitated diffusion (periplasm), encoded by lplT.
- 2-octadecanoyl-sn-glycerol 3-phosphate [periplasm] => 2-octadecanoyl-sn-glycerol 3-phosphate [cytosol]. 2-Acyl-sn-glycero-3-phosphatidate (n-C18:0) transporter via facilitated diffusion (periplasm), encoded by lplT.
- 2-octadec-11-enoyl-sn-glycerol 3-phosphate [periplasm] => 2-octadec-11-enoyl-sn-glycerol 3-phosphate [cytosol]. 2-Acyl-sn-glycero-3-phosphatidate (n-C18:1) transporter via facilitated diffusion (periplasm), encoded by lplT.
- 2-Acyl-sn-glycero-3-phosphoethanolamine (n-C12:0) [periplasm] => 2-Acyl-sn-glycero-3-phosphoethanolamine (n-C12:0) [cytosol]. 2-Acyl-sn-glycero-3-phosphoethanolamine (n-C12:0) transporter via facilitated diffusion (periplasm), encoded by lplT.
- 2-Acyl-sn-glycero-3-phosphoethanolamine (n-C14:0) [periplasm] => 2-Acyl-sn-glycero-3-phosphoethanolamine (n-C14:0) [cytosol]. 2-Acyl-sn-glycero-3-phosphoethanolamine (n-C14:0) transporter via facilitated diffusion (periplasm), encoded by lplT.
- 2-Acyl-sn-glycero-3-phosphoethanolamine (n-C14:1) [periplasm] => 2-Acyl-sn-glycero-3-phosphoethanolamine (n-C14:1) [cytosol]. 2-Acyl-sn-glycero-3-phosphoethanolamine (n-C14:1) transporter via facilitated diffusion (periplasm), encoded by lplT.
- 2-Acyl-sn-glycero-3-phosphoethanolamine (n-C16:0) [periplasm] => 2-Acyl-sn-glycero-3-phosphoethanolamine (n-C16:0) [cytosol]. 2-Acyl-sn-glycero-3-phosphoethanolamine (n-C16:0) transporter via facilitated diffusion (periplasm), encoded by lplT.
- 2-Acyl-sn-glycero-3-phosphoethanolamine (n-C16:1) [periplasm] => 2-Acyl-sn-glycero-3-phosphoethanolamine (n-C16:1) [cytosol]. 2-Acyl-sn-glycero-3-phosphoethanolamine (n-C16:1) transporter via facilitated diffusion (periplasm), encoded by lplT.
- 2-Acyl-sn-glycero-3-phosphoethanolamine (n-C18:0) [periplasm] => 2-Acyl-sn-glycero-3-phosphoethanolamine (n-C18:0) [cytosol]. 2-Acyl-sn-glycero-3-phosphoethanolamine (n-C18:0) transporter via facilitated diffusion (periplasm), encoded by lplT.
- 2-Acyl-sn-glycero-3-phosphoethanolamine (n-C18:1) [periplasm] => 2-Acyl-sn-glycero-3-phosphoethanolamine (n-C18:1) [cytosol]. 2-Acyl-sn-glycero-3-phosphoethanolamine (n-C18:1) transporter via facilitated diffusion (periplasm), encoded by lplT.
- 2-Acyl-sn-glycero-3-phosphoglycerol (n-C12:0) [periplasm] => 2-Acyl-sn-glycero-3-phosphoglycerol (n-C12:0) [cytosol]. 2-Acyl-sn-glycero-3-phosphoglycerol (n-C12:0) transporter via facilitated diffusion (periplasm), encoded by lplT.
- 2-Acyl-sn-glycero-3-phosphoglycerol (n-C14:0) [periplasm] => 2-Acyl-sn-glycero-3-phosphoglycerol (n-C14:0) [cytosol]. 2-Acyl-sn-glycero-3-phosphoglycerol (n-C14:0) transporter via facilitated diffusion (periplasm), encoded by lplT.
- 2-Acyl-sn-glycero-3-phosphoglycerol (n-C14:1) [periplasm] => 2-Acyl-sn-glycero-3-phosphoglycerol (n-C14:1) [cytosol]. 2-Acyl-sn-glycero-3-phosphoglycerol (n-C14:1) transporter via facilitated diffusion (periplasm), encoded by lplT.
- 2-Acyl-sn-glycero-3-phosphoglycerol (n-C16:0) [periplasm] => 2-Acyl-sn-glycero-3-phosphoglycerol (n-C16:0) [cytosol]. 2-Acyl-sn-glycero-3-phosphoglycerol (n-C16:0) transporter via facilitated diffusion (periplasm), encoded by lplT.
- 2-Acyl-sn-glycero-3-phosphoglycerol (n-C16:1) [periplasm] => 2-Acyl-sn-glycero-3-phosphoglycerol (n-C16:1) [cytosol]. 2-Acyl-sn-glycero-3-phosphoglycerol (n-C16:1) transporter via facilitated diffusion (periplasm), encoded by lplT.
- 2-Acyl-sn-glycero-3-phosphoglycerol (n-C18:0) [periplasm] => 2-Acyl-sn-glycero-3-phosphoglycerol (n-C18:0) [cytosol]. 2-Acyl-sn-glycero-3-phosphoglycerol (n-C18:0) transporter via facilitated diffusion (periplasm), encoded by lplT.
- 2-Acyl-sn-glycero-3-phosphoglycerol (n-C18:1) [periplasm] => 2-Acyl-sn-glycero-3-phosphoglycerol (n-C18:1) [cytosol]. 2-Acyl-sn-glycero-3-phosphoglycerol (n-C18:1) transporter via facilitated diffusion (periplasm), encoded by lplT.
- 3-Hydroxypropanoate [cytosol] + H+ [cytosol] => 3-Hydroxypropanoate [periplasm] + H+ [periplasm]. 3-hydroxypropionate transport via proton symport (periplasm), no gene assigned.
- 5-Dehydro-D-gluconate [periplasm] + H+ [periplasm] <=> 5-Dehydro-D-gluconate [cytosol] + H+ [cytosol]. 5-Dehydro-D-gluconate transport via proton symport, reversible (periplasm), encoded by idnT.
- 5-Methylthio-D-ribose [cytosol] + H+ [cytosol] => 5-Methylthio-D-ribose [periplasm] + H+ [periplasm]. 5-Methylthio-D-ribose transport via proton symport (periplasm), no gene assigned.
- Acetoacetate [periplasm] + H+ [periplasm] <=> Acetoacetate [cytosol] + H+ [cytosol]. Acetoacetate transport via proton symport  (periplasm), encoded by atoE.
- Acetaldehyde [periplasm] <=> Acetaldehyde [cytosol]. Acetaldehyde reversible transport (periplasm), spontaneous (no gene).
- Phosphoenolpyruvate [cytosol] + N-Acetyl-D-glucosamine [periplasm] => N-Acetyl-D-glucosamine 6-phosphate [cytosol] + Pyruvate [cytosol]. N-Acetyl-D-glucosamine transport via PEP:Pyr PTS  (periplasm), encoded by (crr and ptsG and ptsH and ptsI) or (nagE and ptsH and ptsI).
- H+ [periplasm] + Pyruvate [periplasm] <=> H+ [cytosol] + Pyruvate [cytosol]. Pyruvate reversible transport via proton symport (periplasm), no gene assigned.
- Phosphoenolpyruvate [cytosol] + N-Acetyl-D-mannosamine [periplasm] => N-Acetyl-D-mannosamine 6-phosphate [cytosol] + Pyruvate [cytosol]. N-acetyl-D-mannosamine transport via PTS  (periplasm), encoded by manX and manY and manZ and ptsH and ptsI.
- Phosphoenolpyruvate [cytosol] + N-Acetylmuramate [periplasm] => N-acetylmuramate 6-phosphate [cytosol] + Pyruvate [cytosol]. N-acetylmuramate transport via PEP:Pyr PTS (periplasm), encoded by crr and murP and ptsH and ptsI.
- N-Acetylneuraminate [periplasm] + H+ [periplasm] => N-Acetylneuraminate [cytosol] + H+ [cytosol]. N-acetylneuraminate proton symport (periplasm), encoded by nanT.
- O-Acetyl-L-serine [cytosol] => O-Acetyl-L-serine [periplasm]. O-Acetyl-L-serine export via facilitated transport, encoded by eamB or eamA.
- Acetate [periplasm] + H+ [periplasm] <=> Acetate [cytosol] + H+ [cytosol]. Acetate reversible transport via proton symport (periplasm), no gene assigned.
- Acetate [periplasm] + Sodium [periplasm] => Acetate [cytosol] + Sodium [cytosol]. Na+/Acetate symport (periplasm), encoded by actP.
- Adenine [periplasm] + H+ [periplasm] <=> Adenine [cytosol] + H+ [cytosol]. Adenine transport via proton symport (reversible) (periplasm), encoded by xanP or adeP.
- Adenosine [periplasm] + H+ [periplasm] => Adenosine [cytosol] + H+ [cytosol]. Adenosine transport in via proton symport (periplasm), encoded by nupG or nupC.
- Adenosine [periplasm] + H+ [periplasm] <=> Adenosine [cytosol] + H+ [cytosol]. Adenosine transport in via proton symport (periplasm), encoded by xapB.
- ATP [cytosol] + H2O [cytosol] + Adenosylcobalamin [periplasm] => Adenosylcobalamin [cytosol] + ADP [cytosol] + H+ [cytosol] + Phosphate [cytosol]. Adenosylcobalamin transport via ABC system (periplasm), encoded by btuC and btuD and btuF.
- 2-Oxoglutarate [periplasm] + H+ [periplasm] <=> 2-Oxoglutarate [cytosol] + H+ [cytosol]. 2-oxoglutarate reversible transport via symport (periplasm), encoded by kgtP.
- ATP [cytosol] + H2O [cytosol] + D-Alanyl-D-alanine [periplasm] => ADP [cytosol] + D-Alanyl-D-alanine [cytosol] + H+ [cytosol] + Phosphate [cytosol]. D-alanyl-D-alanine (DalaDala) transport via ABC system (periplasm), encoded by (ddpA and ddpB and ddpC and ddpD and ddpF) or (dppA and dppB and dppC and dppD and dppF).
- ATP [cytosol] + H2O [cytosol] + L-Alanine [periplasm] => ADP [cytosol] + L-Alanine [cytosol] + H+ [cytosol] + Phosphate [cytosol]. L-alanine transport via ABC system (periplasm), encoded by livF and livG and livH and livJ and livM.
- L-Alanine [periplasm] + H+ [periplasm] <=> L-Alanine [cytosol] + H+ [cytosol]. L-alanine transport in via proton symport (periplasm), no gene assigned.
- L-Alanine [periplasm] + H+ [periplasm] => L-Alanine [cytosol] + H+ [cytosol]. L-alanine transport in via proton symport (periplasm), encoded by cycA.
- L-Alanine [periplasm] + Sodium [periplasm] => L-Alanine [cytosol] + Sodium [cytosol]. L-alanine transport in via sodium symport (periplasm), encoded by yaaJ.
- Allantoin [periplasm] + H+ [periplasm] <=> Allantoin [cytosol] + H+ [cytosol]. Allantoin transport in via proton symport (periplasm), encoded by allW.
- ATP [cytosol] + H2O [cytosol] + D-Allose [periplasm] => ADP [cytosol] + D-Allose [cytosol] + H+ [cytosol] + Phosphate [cytosol]. D-allose transport via ABC system (periplasm), encoded by alsA and alsB and alsC.
- ATP [cytosol] + H2O [cytosol] + Aerobactin [periplasm] => ADP [cytosol] + Aerobactin [cytosol] + H+ [cytosol] + Phosphate [cytosol]. Aerobactin transport via ABC system (periplasm), encoded by fhuB and fhuC and fhuD.
- Phosphoenolpyruvate [cytosol] + Arbutin [periplasm] => Arbutin 6-phosphate [cytosol] + Pyruvate [cytosol]. Arbutin transport via PEP:Pyr PTS (periplasm), encoded by (bglF and ptsH and ptsI) or (ascF and ptsH and ptsI).
- Phosphoenolpyruvate [cytosol] + L-Ascorbate [periplasm] => L-ascorbate-6-phosphate [cytosol] + Pyruvate [cytosol]. L-ascorbate transport via PEP:Pyr PTS (periplasm), encoded by ptsH and ptsI and ulaC and ulaB and ulaA.
- ATP [cytosol] + H2O [cytosol] + L-Asparagine [periplasm] => ADP [cytosol] + L-Asparagine [cytosol] + H+ [cytosol] + Phosphate [cytosol]. L-asparagine transport via ABC system (periplasm), no gene assigned.
- L-Asparagine [periplasm] + H+ [periplasm] <=> L-Asparagine [cytosol] + H+ [cytosol]. L-asparagine reversible transport via proton symport (periplasm), encoded by ansP.
- Arsenite [cytosol] + ATP [cytosol] + H2O [cytosol] => ADP [cytosol] + H+ [cytosol] + Phosphate [cytosol] + Arsenite [periplasm]. Arsenite efflux via ATP hydrolysis (periplasm) (EC 3.6.3.16), encoded by arsB.
- ATP [cytosol] + H2O [cytosol] + L-Aspartate [periplasm] => ADP [cytosol] + L-Aspartate [cytosol] + H+ [cytosol] + Phosphate [cytosol]. L-aspartate transport via ABC system (periplasm) (EC 3.6.3.21), encoded by gltI and gltJ and gltK and gltL.
- L-Aspartate [periplasm] + H+ [periplasm] <=> L-Aspartate [cytosol] + H+ [cytosol]. L-aspartate transport in via proton symport (periplasm), no gene assigned.
- L-Aspartate [periplasm] + 2 H+ [periplasm] => L-Aspartate [cytosol] + 2 H+ [cytosol]. Aspartate transport via proton symport (2 H) (periplasm), encoded by dctA.
- L-Aspartate [periplasm] + 3 H+ [periplasm] => L-Aspartate [cytosol] + 3 H+ [cytosol]. L-asparate transport via proton symport (3 H) (periplasm), encoded by dcuA or dcuB.
- L-Aspartate [periplasm] + H+ [periplasm] => L-Aspartate [cytosol] + H+ [cytosol]. L-aspartate transport in via proton symport (periplasm), encoded by gltP.
- Beta-Alanine [periplasm] + H+ [periplasm] => Beta-Alanine [cytosol] + H+ [cytosol]. Beta-alanine transport in via proton symport (periplasm), encoded by cycA.
- Biotin [periplasm] + H+ [periplasm] => Biotin [cytosol] + H+ [cytosol]. Biotin transport via proton symport (periplasm), no gene assigned.
- ATP [cytosol] + H2O [cytosol] + Butanesulfonate [periplasm] => ADP [cytosol] + Butanesulfonate [cytosol] + H+ [cytosol] + Phosphate [cytosol]. Butanesulfonate transport via ABC system (periplasm), encoded by (ssuA and ssuB and ssuC) or (tauA and tauB and tauC).
- Butyrate (n-C4:0) [periplasm] + H+ [periplasm] <=> Butyrate (n-C4:0) [cytosol] + H+ [cytosol]. Butyrate transport via proton symport, reversible (periplasm), encoded by atoE.
- ATP [cytosol] + H2O [cytosol] + Cobinamide [periplasm] => ADP [cytosol] + Cobinamide [cytosol] + H+ [cytosol] + Phosphate [cytosol]. Cobinamide transport via ABC system (uptake, periplasm) (EC 3.6.3.33), encoded by btuC and btuD and btuF.
- ATP [cytosol] + H2O [cytosol] + Cob(I)alamin [periplasm] => ADP [cytosol] + Cob(I)alamin [cytosol] + H+ [cytosol] + Phosphate [cytosol]. Cob(1)alamin transport via ABC system (periplasm) (EC 3.6.3.33), encoded by btuC and btuD and btuF.
- ATP [cytosol] + H2O [cytosol] + Cys-Gly [periplasm] => ADP [cytosol] + Cys-Gly [cytosol] + H+ [cytosol] + Phosphate [cytosol]. L-Cysteinylglycine (Cys-Gly) transport via ABC system (periplasm), encoded by dppA and dppB and dppC and dppD and dppF.
- ATP [cytosol] + H2O [cytosol] + Choline [periplasm] => ADP [cytosol] + Choline [cytosol] + H+ [cytosol] + Phosphate [cytosol]. Choline transport via ABC system (periplasm), encoded by yehW and yehX and yehY and osmF.
- Choline [periplasm] + H+ [periplasm] => Choline [cytosol] + H+ [cytosol]. Choline transport via proton symport (periplasm), encoded by betT or yeaV.
- Phosphoenolpyruvate [cytosol] + N,N'-diacetylchitobiose [periplasm] => Diacetylchitobiose-6-phosphate [cytosol] + Pyruvate [cytosol]. Chitobiose transport via PEP:Pyr PTS (periplasm), encoded by ptsI.
- CO2 [periplasm] <=> CO2 [cytosol]. CO2 transporter via diffusion (periplasm), spontaneous (no gene).
- ATP [cytosol] + H2O [cytosol] + Coprogen [periplasm] => ADP [cytosol] + Coprogen [cytosol] + H+ [cytosol] + Phosphate [cytosol]. Coprogen transport via ABC system (periplasm), encoded by fhuB and fhuC and fhuD.
- ATP [cytosol] + H2O [cytosol] + L-Carnitine [periplasm] => ADP [cytosol] + L-Carnitine [cytosol] + H+ [cytosol] + Phosphate [cytosol]. L-carnitine transport via ABC system (periplasm), encoded by proV and proW and proX.
- L-Carnitine [periplasm] + H+ [periplasm] <=> L-Carnitine [cytosol] + H+ [cytosol]. L-carnitine outward transport (H+ antiport), encoded by proP.
- Gamma-butyrobetaine [cytosol] + L-Carnitine [periplasm] => L-Carnitine [cytosol] + Gamma-butyrobetaine [periplasm]. Carnitine/butyrobetaine antiporter (periplasm), encoded by caiT.
- Cytosine [periplasm] + H+ [periplasm] => Cytosine [cytosol] + H+ [cytosol]. Cytosine transport in via proton symport (periplasm), encoded by codB.
- ATP [cytosol] + H2O [cytosol] + Crotonobetaine [periplasm] => ADP [cytosol] + Crotonobetaine [cytosol] + H+ [cytosol] + Phosphate [cytosol]. Crotonobetaine transport via ABC system (periplasm), encoded by proV and proW and proX.
- Crotonobetaine [periplasm] + H+ [periplasm] <=> Crotonobetaine [cytosol] + H+ [cytosol]. Cronobetaine outward transport (H+ antiport), encoded by proP.
- Cyanate [periplasm] + H+ [periplasm] => Cyanate [cytosol] + H+ [cytosol]. Cyanate transport via proton symport (periplasm), encoded by cynX.
- ATP [cytosol] + H2O [cytosol] + D-Cysteine [periplasm] => ADP [cytosol] + D-Cysteine [cytosol] + H+ [cytosol] + Phosphate [cytosol]. D-cysteine uptake via ABC system (periplasm), no gene assigned.
- Cytidine [periplasm] + H+ [periplasm] => Cytidine [cytosol] + H+ [cytosol]. Cytidine transport in via proton symport (periplasm), encoded by nupC or nupG.
- Cytidine [periplasm] + H+ [periplasm] <=> Cytidine [cytosol] + H+ [cytosol]. Cytidine transport in via proton symport (periplasm), encoded by xapB.
- H+ [periplasm] + D-Lactate [periplasm] <=> H+ [cytosol] + D-Lactate [cytosol]. D-lactate transport via proton symport (periplasm), encoded by lldP or glcA.
- Deoxyadenosine [periplasm] + H+ [periplasm] => Deoxyadenosine [cytosol] + H+ [cytosol]. Deoxyadenosine transport in via proton symport (periplasm), encoded by nupG or nupC.
- D-Alanine [periplasm] + H+ [periplasm] => D-Alanine [cytosol] + H+ [cytosol]. D-alanine transport in via proton symport (periplasm), encoded by cycA.
- ATP [cytosol] + H2O [cytosol] + Meso-2,6-Diaminoheptanedioate [periplasm] => Meso-2,6-Diaminoheptanedioate [cytosol] + ADP [cytosol] + H+ [cytosol] + Phosphate [cytosol]. M-diaminopimelic acid ABC transport (periplasm), no gene assigned.
- Deoxycytidine [periplasm] + H+ [periplasm] => Deoxycytidine [cytosol] + H+ [cytosol]. Deoxycytidine transport in via proton symport (periplasm), encoded by nupC or nupG.
- 2-Dehydro-3-deoxy-D-gluconate [periplasm] + H+ [periplasm] <=> 2-Dehydro-3-deoxy-D-gluconate [cytosol] + H+ [cytosol]. 2-dehydro-3-deoxy-D-gluconate transport via proton symport, reversible (periplasm), encoded by kdgT.
- Deoxyguanosine [periplasm] + H+ [periplasm] => Deoxyguanosine [cytosol] + H+ [cytosol]. Deoxyguanosine transport in via proton symport (periplasm), encoded by nupG.
- Dihydroxyacetone [periplasm] <=> Dihydroxyacetone [cytosol]. Dihydroxyacetone transport via facilitated diffusion (periplasm), no gene assigned.
- Deoxyinosine [periplasm] + H+ [periplasm] => Deoxyinosine [cytosol] + H+ [cytosol]. Deoxyinosine transport in via proton symport (periplasm), encoded by nupG.
- Dimethyl sulfoxide [periplasm] <=> Dimethyl sulfoxide [cytosol]. Dimethyl sulfoxide transport via diffusion (periplasm), spontaneous (no gene).
- H+ [periplasm] + D-Serine [periplasm] => H+ [cytosol] + D-Serine [cytosol]. D-serine transport in via proton symport (periplasm), encoded by cycA.
- Deoxyuridine [periplasm] + H+ [periplasm] => Deoxyuridine [cytosol] + H+ [cytosol]. Deoxyuridine transport in via proton symport (periplasm), encoded by nupG or nupC.
- Ethanolamine [periplasm] + H+ [periplasm] => Ethanolamine [cytosol] + H+ [cytosol]. Ethanolamine transport in via proton symport, no gene assigned.
- ATP [cytosol] + H2O [cytosol] + Ethanesulfonate [periplasm] => ADP [cytosol] + Ethanesulfonate [cytosol] + H+ [cytosol] + Phosphate [cytosol]. Ethanesulfonate transport via ABC system (periplasm), encoded by ssuA and ssuB and ssuC.
- Ethanol [periplasm] <=> Ethanol [cytosol]. Ethanol reversible transport via diffusion (periplasm), spontaneous (no gene).
- 2 Phosphate [cytosol] + D-Fructose 6-phosphate [periplasm] => D-Fructose 6-phosphate [cytosol] + 2 Phosphate [periplasm]. Fructose-6-phosphate transport via phosphate antiport (periplasm), encoded by uhpT.
- Formaldehyde [periplasm] <=> Formaldehyde [cytosol]. Formaldehyde transport via diffusion (periplasm), spontaneous (no gene).
- Enterochelin [cytosol] + H+ [periplasm] => H+ [cytosol] + Enterochelin [periplasm]. Enterochelin transport (secretion), encoded by entS.
- Fructoselysine [periplasm] + H+ [periplasm] => Fructoselysine [cytosol] + H+ [cytosol]. Fructoselysine transport via proton symport (periplasm), encoded by frlA.
- D-Fructuronate [periplasm] + H+ [periplasm] <=> D-Fructuronate [cytosol] + H+ [cytosol]. D-fructuronate transport via proton symport, reversible (periplasm), encoded by gntP.
- Phosphoenolpyruvate [cytosol] + D-Fructose [periplasm] => D-Fructose 6-phosphate [cytosol] + Pyruvate [cytosol]. Fructose transport via PEP:Pyr PTS (f6p generating) (periplasm), encoded by manX and manY and manZ and ptsH and ptsI.
- Phosphoenolpyruvate [cytosol] + D-Fructose [periplasm] => D-Fructose 1-phosphate [cytosol] + Pyruvate [cytosol]. D-fructose transport via PEP:Pyr PTS (periplasm), encoded by fruA and fruB and ptsH and ptsI.
- L-Fucose [periplasm] + H+ [periplasm] <=> L-Fucose [cytosol] + H+ [cytosol]. L-fucose transport via proton symport (periplasm), encoded by fucP.
- Fumarate [periplasm] + 2 H+ [periplasm] => Fumarate [cytosol] + 2 H+ [cytosol]. Fumarate transport via proton symport (2 H) (periplasm), encoded by dctA.
- Fumarate [periplasm] + 3 H+ [periplasm] => Fumarate [cytosol] + 3 H+ [cytosol]. Fumarate transport via proton symport (3 H) (periplasm), encoded by dcuA or dcuB or dcuC.
- ATP [cytosol] + H2O [cytosol] + Sn-Glycero-3-phosphocholine [periplasm] => ADP [cytosol] + Sn-Glycero-3-phosphocholine [cytosol] + H+ [cytosol] + Phosphate [cytosol]. Sn-glycerol-3-phosphocholine transport via ABC system (periplasm), encoded by ugpA and ugpB and ugpC and ugpE.
- ATP [cytosol] + H2O [cytosol] + Sn-Glycero-3-phosphoethanolamine [periplasm] => ADP [cytosol] + Sn-Glycero-3-phosphoethanolamine [cytosol] + H+ [cytosol] + Phosphate [cytosol]. Sn-glycerol-3-phosphoethanolamine transport via ABC system (periplasm), encoded by ugpA and ugpB and ugpC and ugpE.
- ATP [cytosol] + H2O [cytosol] + Glycerophosphoglycerol [periplasm] => ADP [cytosol] + Glycerophosphoglycerol [cytosol] + H+ [cytosol] + Phosphate [cytosol]. Sn-glycerol-3-phosphoglycerol transport via ABC system (periplasm), encoded by ugpA and ugpB and ugpC and ugpE.
- ATP [cytosol] + H2O [cytosol] + Sn-Glycero-3-phospho-1-inositol [periplasm] => ADP [cytosol] + Sn-Glycero-3-phospho-1-inositol [cytosol] + H+ [cytosol] + Phosphate [cytosol]. Sn-glycerol-3-phosphoethanolamine transport via ABC system (periplasm), encoded by ugpA and ugpB and ugpC and ugpE.
- ATP [cytosol] + H2O [cytosol] + Glycerophosphoserine [periplasm] => ADP [cytosol] + Glycerophosphoserine [cytosol] + H+ [cytosol] + Phosphate [cytosol]. Sn-glycerol-3-phosphoserine transport via ABC system (periplasm), encoded by ugpA and ugpB and ugpC and ugpE.
- 2 Phosphate [cytosol] + D-Glucose 6-phosphate [periplasm] => D-Glucose 6-phosphate [cytosol] + 2 Phosphate [periplasm]. Glucose-6-phosphate transport via phosphate antiport (periplasm), encoded by uhpT.
- L-Galactonate [periplasm] + H+ [periplasm] => L-Galactonate [cytosol] + H+ [cytosol]. L-galactonate transport via proton symport (periplasm), encoded by lgoT.
- D-Galactonate [periplasm] + H+ [periplasm] => D-Galactonate [cytosol] + H+ [cytosol]. D-galactonate transport via proton symport (periplasm), encoded by dgoT.
- D-Galactarate [periplasm] + H+ [periplasm] <=> D-Galactarate [cytosol] + H+ [cytosol]. D-galactarte transport via proton symport, reversible (periplasm), encoded by gudP or garP.
- Phosphoenolpyruvate [cytosol] + Galactitol [periplasm] => Galactitol 1-phosphate [cytosol] + Pyruvate [cytosol]. Galactitol transport via PEP:Pyr PTS (periplasm), encoded by gatA and gatB and gatC and ptsH and ptsI.
- D-Galacturonate [periplasm] + H+ [periplasm] <=> D-Galacturonate [cytosol] + H+ [cytosol]. D-galacturonate transport via proton symport, reversible (periplasm), encoded by exuT.
- ATP [cytosol] + H2O [cytosol] + D-Galactose [periplasm] => ADP [cytosol] + D-Galactose [cytosol] + H+ [cytosol] + Phosphate [cytosol]. D-galactose transport via ABC system (periplasm) (EC 3.6.3.17), encoded by (mglA and mglB and mglC) or (yjfF and ytfQ and ytfR and ytfT).
- D-Galactose [periplasm] + H+ [periplasm] => D-Galactose [cytosol] + H+ [cytosol]. D-galactose transport in via proton symport (periplasm), encoded by galP.
- 2 Phosphate [cytosol] + D-Glucosamine 6-phosphate [periplasm] => D-Glucosamine 6-phosphate [cytosol] + 2 Phosphate [periplasm]. D-Glucosamine 6-phosphate transport via phosphate antiport (periplasm), encoded by uhpT.
- Phosphoenolpyruvate [cytosol] + D-Glucosamine [periplasm] => D-Glucosamine 6-phosphate [cytosol] + Pyruvate [cytosol]. D-glucosamine transport via PEP:Pyr PTS (periplasm), encoded by manX and manY and manZ and ptsH and ptsI.
- D-Gluconate [periplasm] + H+ [periplasm] <=> D-Gluconate [cytosol] + H+ [cytosol]. D-gluconate transport via proton symport, reversible (periplasm), encoded by gntP or gntU or gntT or idnT.
- D-Glucarate [periplasm] + H+ [periplasm] <=> D-Glucarate [cytosol] + H+ [cytosol]. D-glucarate transport via proton symport, reversible (periplasm), encoded by garP or gudP.
- D-Glucuronate [periplasm] + H+ [periplasm] <=> D-Glucuronate [cytosol] + H+ [cytosol]. D-glucuronate transport via proton symport, reversible (periplasm), encoded by kdgT or exuT.
- ATP [cytosol] + H2O [cytosol] + D-Glucose [periplasm] => ADP [cytosol] + D-Glucose [cytosol] + H+ [cytosol] + Phosphate [cytosol]. D-glucose transport via ABC system (periplasm) (EC 3.6.3.17), encoded by mglA and mglB and mglC.
- Phosphoenolpyruvate [cytosol] + D-Glucose [periplasm] => D-Glucose 6-phosphate [cytosol] + Pyruvate [cytosol]. D-glucose transport via PEP:Pyr PTS (periplasm), encoded by (crr and malX and ptsH and ptsI) or (crr and ptsG and ptsH and ptsI) or (manX and manY and manZ and ptsH and ptsI).
- D-Glucose [periplasm] + H+ [periplasm] => D-Glucose [cytosol] + H+ [cytosol]. D-glucose transport in via proton symport (periplasm), encoded by galP.
- ATP [cytosol] + H2O [cytosol] + L-Glutamine [periplasm] => ADP [cytosol] + L-Glutamine [cytosol] + H+ [cytosol] + Phosphate [cytosol]. L-glutamine transport via ABC system (periplasm) (EC 3.6.3.21), encoded by glnH and glnP and glnQ.
- ATP [cytosol] + H2O [cytosol] + L-Glutamate [periplasm] => ADP [cytosol] + L-Glutamate [cytosol] + H+ [cytosol] + Phosphate [cytosol]. L-glutamate transport via ABC system (periplasm) (EC 3.6.3.21), encoded by gltI and gltJ and gltK and gltL.
- 4-Aminobutanoate [cytosol] + L-Glutamate [periplasm] <=> L-Glutamate [cytosol] + 4-Aminobutanoate [periplasm]. 4-aminobutyrate/glutamate antiport (periplasm), encoded by gadC.
- 4-Aminobutanoate [periplasm] + H+ [periplasm] => 4-Aminobutanoate [cytosol] + H+ [cytosol]. 4-aminobutyrate transport in via proton symport (periplasm), encoded by gabP.
- L-Glutamate [periplasm] + H+ [periplasm] <=> L-Glutamate [cytosol] + H+ [cytosol]. L-glutamate transport via proton symport, reversible (periplasm), encoded by gltP.
- L-Glutamate [periplasm] + Sodium [periplasm] => L-Glutamate [cytosol] + Sodium [cytosol]. Na+/glutamate symport (periplasm), encoded by gltS.
- D-Glyceraldehyde [periplasm] <=> D-Glyceraldehyde [cytosol]. Glyceraldehyde facilitated diffusion (periplasm), encoded by glpF.
- ATP [cytosol] + H2O [cytosol] + Glycine betaine [periplasm] => ADP [cytosol] + Glycine betaine [cytosol] + H+ [cytosol] + Phosphate [cytosol]. Glycine betaine transport via ABC system (periplasm), encoded by yehW and yehX and yehY and osmF.
- Glycine betaine [periplasm] + H+ [periplasm] => Glycine betaine [cytosol] + H+ [cytosol]. Glycine betaine transport via proton symport (periplasm), encoded by yeaV or proP.
- ATP [cytosol] + H2O [cytosol] + Glycerol 2-phosphate [periplasm] => ADP [cytosol] + Glycerol 2-phosphate [cytosol] + H+ [cytosol] + Phosphate [cytosol]. Sn-Glycerol 2-phosphate transport via ABC system (periplasm), encoded by ugpA and ugpB and ugpC and ugpE.
- ATP [cytosol] + H2O [cytosol] + Glycerol 3-phosphate [periplasm] => ADP [cytosol] + Glycerol 3-phosphate [cytosol] + H+ [cytosol] + Phosphate [cytosol]. Sn-Glycerol 3-phosphate transport via ABC system (periplasm) (EC 3.6.3.20), encoded by ugpA and ugpB and ugpC and ugpE.
- Phosphate [cytosol] + Glycerol 3-phosphate [periplasm] => Glycerol 3-phosphate [cytosol] + Phosphate [periplasm]. Glycerol-3-phosphate : phosphate antiporter (periplasm), encoded by glpT.
- (R)-Glycerate [periplasm] + H+ [periplasm] <=> (R)-Glycerate [cytosol] + H+ [cytosol]. D-glycerate transport via proton symport, reversible (periplasm), encoded by gudP or garP.
- Glycolate [periplasm] + H+ [periplasm] <=> Glycolate [cytosol] + H+ [cytosol]. Glycolate transport via proton symport, reversible (periplasm), encoded by lldP or glcA.
- Glycolate [periplasm] + Sodium [periplasm] => Glycolate [cytosol] + Sodium [cytosol]. Glycolate transport via sodium symport (periplasm), encoded by actP.
- Glycerol [cytosol] <=> Glycerol [periplasm]. Glycerol transport via channel (periplasm), encoded by glpF (can also be spontaneous).
- Glycine [periplasm] + H+ [periplasm] => Glycine [cytosol] + H+ [cytosol]. Glycine transport in via proton symport (periplasm), encoded by cycA or yeaV.
- Glycine [periplasm] + H+ [periplasm] <=> Glycine [cytosol] + H+ [cytosol]. Glycine transport in via proton symport (periplasm), no gene assigned.
- Glycine [periplasm] + Sodium [periplasm] => Glycine [cytosol] + Sodium [cytosol]. Glycine transport in via sodium symport (periplasm), encoded by yaaJ.
- Guanosine [periplasm] + H+ [periplasm] => Guanosine [cytosol] + H+ [cytosol]. Guanosine transport in via proton symport (periplasm), encoded by nupG.
- Guanine [periplasm] + H+ [periplasm] => Guanine [cytosol] + H+ [cytosol]. Guanine transport in via proton symport (periplasm), encoded by xanP.
- Guanine [periplasm] <=> Guanine [cytosol]. Guanine transport via diffusion (periplasm), no gene assigned.
- H2O [periplasm] <=> H2O [cytosol]. H2O transport via diffusion (periplasm), encoded by aqpZ (can also be spontaneous).
- Hydrogen sulfide [cytosol] => Hydrogen sulfide [periplasm]. H2s transport (periplasm), spontaneous (no gene).
- H2 [periplasm] <=> H2 [cytosol]. Hydrogen transport diffusion (periplasm), spontaneous (no gene).
- 3-hydroxycinnamic acid [periplasm] + H+ [periplasm] <=> 3-hydroxycinnamic acid [cytosol] + H+ [cytosol]. 3-hydroxycinnamic acid transport via proton symport, reversible (periplasm), encoded by mhpT.
- H+ [periplasm] + Hexanoate (n-C6:0) [periplasm] <=> H+ [cytosol] + Hexanoate (n-C6:0) [cytosol]. Hexanoate transport via proton symport, reversible (periplasm), encoded by atoE.
- ATP [cytosol] + H2O [cytosol] + L-Histidine [periplasm] => ADP [cytosol] + H+ [cytosol] + L-Histidine [cytosol] + Phosphate [cytosol]. L-histidine transport via ABC system (periplasm) (EC 3.6.3.21), encoded by hisJ and hisM and hisP and hisQ.
- H+ [periplasm] + L-Histidine [periplasm] <=> H+ [cytosol] + L-Histidine [cytosol]. L-histidine reversible transport via proton symport (periplasm), encoded by aroP.
- L-Homoserine [cytosol] + H+ [periplasm] => H+ [cytosol] + L-Homoserine [periplasm]. L-homoserineserine efflux via proton symport, encoded by rhtA or rhtB.
- 3-(3-hydroxy-phenyl)propionate [periplasm] + H+ [periplasm] <=> 3-(3-hydroxy-phenyl)propionate [cytosol] + H+ [cytosol]. 3-(3-hydroxyphenyl)propionate transport via proton symport, reversible (periplasm), encoded by mhpT.
- Hypoxanthine [periplasm] <=> Hypoxanthine [cytosol]. Hypoxanthine transport (periplasm), no gene assigned.
- H+ [periplasm] + L-Idonate [periplasm] <=> H+ [cytosol] + L-Idonate [cytosol]. L-idonate transport via proton symport, reversible (periplasm) (EC 3.6.3), encoded by idnT.
- ATP [cytosol] + H2O [cytosol] + L-Isoleucine [periplasm] => ADP [cytosol] + H+ [cytosol] + L-Isoleucine [cytosol] + Phosphate [cytosol]. L-isoleucine transport via ABC system (periplasm), encoded by livF and livG and livH and livJ and livM.
- H+ [periplasm] + L-Isoleucine [periplasm] <=> H+ [cytosol] + L-Isoleucine [cytosol]. L-isoleucine reversible transport via proton symport (periplasm), encoded by brnQ.